# Cardiolipin Biosynthesis CL(i-15:0/i-20:0/i-21:0/i-24:0) (PW557311)

Organism: Mus musculus
Category: Metabolic
Propagated by homology from PW502756

## Summary
Cardiolipin (CL) is an important component of the inner mitochondrial membrane where it constitutes about 20% of the total lipid composition. It is essential for the optimal function of numerous enzymes that are involved in mitochondrial energy metabolism (Wikipedia). Cardiolipin biosynthesis occurs mainly in the mitochondria, but there also exists an alternative synthesis route for CDP-diacylglycerol that takes place in the endoplasmic reticulum. This second route may supplement this pathway. All membrane-localized enzymes are coloured dark green in the image. First, dihydroxyacetone phosphate (or glycerone phosphate) from glycolysis is used by the cytosolic enzyme glycerol-3-phosphate dehydrogenase [NAD(+)] to synthesize sn-glycerol 3-phosphate. Second, the mitochondrial outer membrane enzyme glycerol-3-phosphate acyltransferase esterifies an acyl-group to the sn-1 position of sn-glycerol 3-phosphate to form 1-acyl-sn-glycerol 3-phosphate (lysophosphatidic acid or LPA). Third, the enzyme 1-acyl-sn-glycerol-3-phosphate acyltransferase converts LPA into phosphatidic acid (PA or 1,2-diacyl-sn-glycerol 3-phosphate) by esterifying an acyl-group to the sn-2 position of the glycerol backbone. PA is then transferred to the inner mitochondrial membrane to continue cardiolipin synthesis. Fourth, magnesium-dependent phosphatidate cytidylyltransferase catalyzes the conversion of PA into CDP-diacylglycerol. Fifth, CDP-diacylglycerol--glycerol-3-phosphate 3-phosphatidyltransferase synthesizes phosphatidylglycerophosphate (PGP). Sixth, phosphatidylglycerophosphatase and protein-tyrosine phosphatase dephosphorylates PGP to form phosphatidylglycerol (PG). Last, cardiolipin synthase catalyzes the synthesis of cardiolipin by transferring a phosphatidyl group from a second CDP-diacylglycerol to PG. It requires a divalent metal cation cofactor.

## Proteins
Glycerol-3-phosphate dehydrogenase [NAD(+)], cytoplasmic (Gpd1, P13707); Glycerol-3-phosphate dehydrogenase [NAD(+)], cytoplasmic (Gpd1, Q5DTS5); 1-Acyl-sn-glycerol-3-phosphate acyltransferase epsilon (Agpat5, Q9D1E8); 1-acyl-sn-glycerol-3-phosphate acyltransferase epsilon (Agpat5, Q8CGN6); Phosphatidate cytidylyltransferase 2 (Cds2, Q99L43); Phosphatidate cytidylyltransferase 2 (Cds2, Q6NSU1); CDP-diacylglycerol--glycerol-3-phosphate 3-phosphatidyltransferase, mitochondrial (Pgs1, Q8BHF7); CDP-diacylglycerol--glycerol-3-phosphate 3-phosphatidyltransferase, mitochondrial (Pgs1, Q8R4R7); Phosphatidylglycerophosphatase and protein-tyrosine phosphatase 1 (Ptpmt1, Q66GT5); Phosphatidylglycerophosphatase and protein-tyrosine phosphatase 1 (Ptpmt1, Q9D622); Glycerol-3-phosphate acyltransferase; Cardiolipin synthase

## Genes in the diagram
Gpam, Crls1

## Metabolites
CDP-DG(i-15:0/i-20:0); CDP-DG(i-21:0/i-24:0); Coenzyme A; Cytidine monophosphate; Cytidine triphosphate; Dihydroxyacetone phosphate; Glycerol 3-phosphate; Hydrogen Ion; Isoeicosanoyl-CoA; Isopentadecanoyl-CoA; LysoPA(i-15:0/0:0); NAD; NADH; PG(16:0/16:0); Phosphate; Pyrophosphate; Water

## Reactions among these elements
1. Dihydroxyacetone phosphate + NADH => Glycerol 3-phosphate + NAD; enzyme: Glycerol-3-phosphate dehydrogenase [NAD(+)], cytoplasmic (Gpd1)
2. Isopentadecanoyl-CoA + Glycerol 3-phosphate => Coenzyme A + LysoPA(i-15:0/0:0); enzyme: Glycerol-3-phosphate acyltransferase